output_orthofinder_from_LF82 (PaulineGHG/aucomana): pyrimidine deoxyribonucleosides salvage
Organism: an organism or community that the file does not name
4 reactions and 3 genes.

1. Cytidine deaminase
   H+ + 2'-deoxycytidine + H2O -> 2'-deoxyuridine + ammonium  (cytosol)
   Genes: UTI89_C2416

2. Thymidine kinase
   2'-deoxyuridine + ATP -> H+ + dUMP + ADP  (cytosol)
   Genes: UTI89_C1436

3. Thymidylate synthase
   a 5,10-methylenetetrahydrofolate + dUMP -> dTMP + a 7,8-dihydrofolate  (cytosol)
   Genes: UTI89_C3229

4. Thymidine kinase
   thymidine + ATP -> H+ + dTMP + ADP  (cytosol)
   Genes: UTI89_C1436

Genes: UTI89_C2416, UTI89_C1436, UTI89_C3229